NP_bin_25_pep (JianfengLiu1/Biohydrogen_GEMs_iMeta): Folate biosynthesis
Organism: an organism or community that the file does not name
3 reactions.
The model file names no subsystems; reactions are grouped by the subsystem or pathway that their identifiers have in BiGG, VMH, KEGG or MetaCyc, so a group may be only a fragment of its pathway.

1. Dihydroneopterin aldolase (DHNPA)
   Dihydroneopterin -> 2 Amino 4 hydroxy 6 hydroxymethyl 7 8 dihydropteridine + Glycolaldehyde  (cytosol)
   MetaNetX MNXR138235

2. Dihydropteroate synthase (DHPS)
   2 Amino 4 hydroxy 6 hydroxymethyl 7 8 dihydropteridine + 4-Aminobenzoate -> Dihydropteroate + H2O  (cytosol)
   MetaNetX MNXR142732

3. 5,6,7,8-Tetrahydrofolate:NAD+ oxidoreductase (THFOR1), EC 1.5.1.3
   Folate + 2 H+ + 2 Nicotinamide adenine dinucleotide - reduced -> 2 Nicotinamide adenine dinucleotide + 5,6,7,8-Tetrahydrofolate  (cytosol)
   KEGG R00937; MetaNetX MNXR104809